Pathway: Metabolic pathways - Nocardiopsis akebiae (part 6 of 8)
KEGG pathway nake01100
Organism: Nocardiopsis akebiae (Prokaryotes > Bacteria > Actinomycetota > Nocardiopsis)
Derived from the reference map by orthology, which does not show that the pathway is active here.

## Further reactions
* dTDP-3,4-dioxo-2,6-dideoxy-D-glucose <=> dTDP-3-amino-2,3,6-trideoxy-4-keto-D-glucose. dTDP-3,4-dioxo-2,6-dideoxy-D-glucose + L-Glutamate <=> dTDP-3-amino-2,3,6-trideoxy-4-keto-D-glucose + 2-Oxoglutarate (R06631, EC 2.6.1.-). Catalysed by dTDP-3-amino-2,3,6-trideoxy-4-keto-D-glucose/dTDP-3-amino-3,4,6-trideoxy-alpha-D-glucose/dTDP-2,6-dideoxy-D-kanosamine transaminase: KGD83_01610.
* Uracil <=> (Z)-3-Ureidoacrylate peracid. Uracil + Reduced FMN + Oxygen <=> (Z)-3-Ureidoacrylate peracid + FMN (R09936, EC 1.14.99.46). Catalysed by pyrimidine oxygenase: KGD83_02600.
* 3-Aminopropanal <=> beta-Alanine. 3-Aminopropanal + NAD+ + H2O <=> beta-Alanine + NADH + H+ (R00904, EC 1.2.1.3). Catalysed by aldehyde dehydrogenase (NAD+): KGD83_08020, KGD83_09375, KGD83_15920.
* 8-Amino-7-(carboxyamino)nonanoate <=> Dethiobiotin. 8-Amino-7-(carboxyamino)nonanoate + ATP <=> Dethiobiotin + ADP + Orthophosphate (R12934, EC 6.3.3.3). Catalysed by dethiobiotin synthetase: bioD.
* UDP-N-acetyl-alpha-D-glucosamine <=> UDP-N-acetyl-2-amino-2-deoxy-D-glucuronate. UDP-N-acetyl-alpha-D-glucosamine + 2 NAD+ + H2O <=> UDP-N-acetyl-2-amino-2-deoxy-D-glucuronate + 2 NADH + 2 H+ (R00421, EC 1.1.1.136). Catalysed by UDP-N-acetyl-D-glucosamine dehydrogenase: KGD83_05945.
* Decaprenol phosphate + UDP-N-acetyl-D-glucosamine <=> GlcNAc-pyrophosphoryldecaprenol. UDP-N-acetyl-D-glucosamine + Decaprenol phosphate <=> UMP + GlcNAc-pyrophosphoryldecaprenol (R12075, EC 2.7.8.35). Catalysed by UDP-GlcNAc:undecaprenyl-phosphate/decaprenyl-phosphate GlcNAc-1-phosphate transferase: KGD83_24190.
* 1D-myo-Inositol 3-phosphate <=> myo-Inositol. 1D-myo-Inositol 3-phosphate + H2O <=> myo-Inositol + Orthophosphate (R01187, EC 3.1.3.25). Catalysed by myo-inositol-1(or 4)-monophosphatase: KGD83_11165.
* N4-Acetylaminobutanal <=> 4-Acetamidobutanoate. N4-Acetylaminobutanal + NAD+ + H2O <=> 4-Acetamidobutanoate + NADH + H+ (R05050, EC 1.2.1.3). Catalysed by aldehyde dehydrogenase (NAD+): KGD83_08020, KGD83_09375, KGD83_15920.
* 2-Oxo-2,3-dihydrofuran-5-acetate <=> 3-Oxoadipate. 2-Oxo-2,3-dihydrofuran-5-acetate + H2O <=> 3-Oxoadipate (R02991, EC 3.1.1.24). Catalysed by 3-oxoadipate enol-lactonase: pcaD (KGD83_14140), KGD83_28025.
* 1-Acyl-sn-glycerol 3-phosphate <=> Phosphatidate. Phosphatidate + CoA <=> 1-Acyl-sn-glycerol 3-phosphate + Acyl-CoA (R02241, EC 2.3.1.51). Catalysed by 1-acyl-sn-glycerol-3-phosphate acyltransferase: KGD83_09975, KGD83_12905, KGD83_16885.
* 2-Hydroxy-5-methyl-1-naphthoate <=> 2,7-Dihydroxy-5-methyl-1-naphthoate. 2-Hydroxy-5-methyl-1-naphthoate + 2 Reduced ferredoxin + 2 H+ + Oxygen <=> 2,7-Dihydroxy-5-methyl-1-naphthoate + 2 Oxidized ferredoxin + H2O (R10796, EC 1.14.15.31). Catalysed by 2-hydroxy-5-methyl-1-naphthoate 7-hydroxylase: KGD83_02370, KGD83_11810, KGD83_11820.
* dTDP-3-oxo-2,6-dideoxy-D-glucose <=> dTDP-2,6-dideoxy-D-kanosamine (R08928). Catalysed by dTDP-3-amino-2,3,6-trideoxy-4-keto-D-glucose/dTDP-3-amino-3,4,6-trideoxy-alpha-D-glucose/dTDP-2,6-dideoxy-D-kanosamine transaminase: KGD83_01610.
* 2,5-Dioxopentanoate <=> 2-Oxoglutarate. 2,5-Dioxopentanoate + NADP+ + H2O <=> 2-Oxoglutarate + NADPH + H+ (R00264, EC 1.2.1.3). Catalysed by aldehyde dehydrogenase (NAD+): KGD83_08020, KGD83_09375, KGD83_15920.
* Sedoheptulose 7-phosphate <=> D-glycero-alpha-D-manno-Heptose 7-phosphate (R09769, EC 5.3.1.28). Catalysed by D-sedoheptulose 7-phosphate isomerase: KGD83_17975.
* delta-Carotene <=> alpha-Carotene (R06962, EC 5.5.1.19). Catalysed by lycopene beta-cyclase: KGD83_07350.
* 1,6-Anhydro-N-acetyl-beta-muramate <=> N-Acetylmuramic acid 6-phosphate. ATP + 1,6-Anhydro-N-acetyl-beta-muramate + H2O <=> ADP + N-Acetylmuramic acid 6-phosphate (R12755, EC 2.7.1.170). Catalysed by anhydro-N-acetylmuramic acid kinase: KGD83_17005.
* Pectin <=> Pectate. Pectin + n H2O <=> n Methanol + Pectate (R02362, EC 3.1.1.11). Catalysed by pectinesterase: KGD83_18895.
* L-Arogenate <=> L-Phenylalanine. L-Arogenate <=> L-Phenylalanine + H2O + CO2 (R00691, EC 4.2.1.51). Catalysed by prephenate dehydratase: pheA.
* L-Glutamate 5-semialdehyde <=> L-Glutamate. L-Glutamate 5-semialdehyde + NADP+ + H2O <=> L-Glutamate + NADPH + H+ (R13148, EC 1.2.1.88). Catalysed by 1-pyrroline-5-carboxylate dehydrogenase: pruA (KGD83_25420).
* O-Acetyl-L-serine + Hydrogen sulfide <=> L-Cysteine. O-Acetyl-L-serine + Hydrogen sulfide <=> L-Cysteine + Acetate (R00897, EC 2.5.1.47). Catalysed by cysteine synthase: KGD83_08570, KGD83_12340, KGD83_13315.
* Betaine aldehyde <=> Betaine. Betaine aldehyde + NAD+ + H2O <=> Betaine + NADH + 2 H+ (R02565, EC 1.2.1.8). Catalysed by betaine-aldehyde dehydrogenase: KGD83_16420, KGD83_28000.
* Betaine aldehyde <=> Betaine. Betaine aldehyde + NADP+ + H2O <=> Betaine + NADPH + 2 H+ (R02566, EC 1.2.1.8). Catalysed by betaine-aldehyde dehydrogenase: KGD83_16420, KGD83_28000.
* Starch <=> D-Glucose 1-phosphate. Starch + Orthophosphate <=> Amylose + D-Glucose 1-phosphate (R02111, EC 2.4.1.1). Catalysed by 4-alpha-glucanotransferase: malQ (KGD83_08000).
* UDP-N-acetyl-alpha-D-glucosamine <=> UDP-N-acetyl-D-mannosamine (R00420, EC 5.1.3.14). Catalysed by UDP-N-acetylglucosamine 2-epimerase (non-hydrolysing): wecB (KGD83_05955).
* Hexadecanoic acid <=> Palmitoyl-CoA. ATP + Hexadecanoic acid + CoA <=> AMP + Palmitoyl-CoA + Diphosphate (R01280, EC 6.2.1.3). Catalysed by long-chain-fatty-acid---CoA ligase: KGD83_08435, KGD83_09610, KGD83_09960, KGD83_15785.
* Ubiquinone + NADH + H+ => Ubiquinol + NAD+. Ubiquinone + NADH + H+ + 4 H+ <=> Ubiquinol + NAD+ + 4 H+ (R11945, EC 7.1.1.2). Catalysed by NADH-quinone oxidoreductase subunit A: KGD83_26525; NADH-quinone oxidoreductase subunit B: KGD83_26520; NADH-quinone oxidoreductase subunit C: KGD83_26515; NADH-quinone oxidoreductase subunit D: KGD83_26510; NADH-quinone oxidoreductase subunit E: nuoE (KGD83_26505); NADH-quinone oxidoreductase subunit F: KGD83_04685, nuoF (KGD83_26500); NADH-quinone oxidoreductase subunit G: KGD83_26495; NADH-quinone oxidoreductase subunit H: nuoH (KGD83_26490); NADH-quinone oxidoreductase subunit I: nuoI (KGD83_26485); NADH-quinone oxidoreductase subunit J: KGD83_26480; NADH-quinone oxidoreductase subunit K: nuoK (KGD83_26475); NADH-quinone oxidoreductase subunit L: nuoL (KGD83_26470); NADH-quinone oxidoreductase subunit M: KGD83_26465; NADH-quinone oxidoreductase subunit N: nuoN (KGD83_26460).
* D-Ribose 5-phosphate <=> 5-Phospho-alpha-D-ribose 1-diphosphate. ATP + D-Ribose 5-phosphate <=> AMP + 5-Phospho-alpha-D-ribose 1-diphosphate (R01049, EC 2.7.6.1). Catalysed by ribose-phosphate pyrophosphokinase: KGD83_05285.
* D-Ribose 5-phosphate + D-Glyceraldehyde 3-phosphate + L-Glutamine <=> Pyridoxal phosphate. D-Ribose 5-phosphate + D-Glyceraldehyde 3-phosphate + L-Glutamine <=> Pyridoxal phosphate + L-Glutamate + 3 H2O + Orthophosphate (R10089, EC 4.3.3.6). Catalysed by pyridoxal 5'-phosphate synthase pdxS subunit: pdxS (KGD83_21495); pyridoxal 5'-phosphate synthase pdxT subunit: pdxT (KGD83_21490).
* 2-Oxoadipate <=> Glutaryl-CoA. 2-Oxoadipate + CoA + NAD+ <=> Glutaryl-CoA + CO2 + NADH + H+ (R01933, EC 1.2.1.-). Catalysed by dihydrolipoyl dehydrogenase: lpdA.
* Cadaverine <=> N-Hydroxycadaverine. Cadaverine + FADH2 + Oxygen <=> N-Hydroxycadaverine + FAD + H2O (R13598, EC 1.14.13.-). Catalysed by putrescine/cadaverine/1,3-diaminopropane N-hydroxylase: KGD83_20265.
* Malonyl-[acyl-carrier protein] + Hexadecanoyl-[acp] <=> 3-Oxostearoyl-[acp]. Hexadecanoyl-[acp] + Malonyl-[acyl-carrier protein] <=> 3-Oxostearoyl-[acp] + Acyl-carrier protein + CO2 (R07762, EC 2.3.1.179). Catalysed by 3-oxoacyl-[acyl-carrier-protein] synthase II: fabF, KGD83_15180, KGD83_21650.
* 3-Oxostearoyl-[acp] <=> (3R)-3-Hydroxyoctadecanoyl-[acyl-carrier protein]. 3-Oxostearoyl-[acp] + NADPH + H+ <=> (3R)-3-Hydroxyoctadecanoyl-[acyl-carrier protein] + NADP+ (R07763, EC 1.1.1.100). Catalysed by 3-oxoacyl-[acyl-carrier protein] reductase: KGD83_01850, KGD83_02130, KGD83_11670, KGD83_12520, KGD83_14465, KGD83_15605, fabG, KGD83_16390, KGD83_22880.
* Retinol <=> Retinal. Retinol + NAD+ <=> Retinal + NADH + H+ (R02124, EC 1.1.1.1). Catalysed by S-(hydroxymethyl)glutathione dehydrogenase / alcohol dehydrogenase: KGD83_14320; alcohol dehydrogenase, propanol-preferring: KGD83_19320, KGD83_20035.
* CoA <=> Acyl-carrier protein. CoA + Apo-[acyl-carrier protein] <=> Adenosine 3',5'-bisphosphate + Acyl-carrier protein (R01625, EC 2.7.8.-). Catalysed by 4'-phosphopantetheinyl transferase: KGD83_11620.
* Acetoacetyl-CoA <=> Acetoacetate. ATP + Acetoacetate + CoA <=> AMP + Diphosphate + Acetoacetyl-CoA (R01357, EC 6.2.1.16). Catalysed by acetoacetyl-CoA synthetase: KGD83_09350.
* Acetoacetyl-CoA <=> (S)-3-Hydroxybutanoyl-CoA. (S)-3-Hydroxybutanoyl-CoA + NADP+ <=> Acetoacetyl-CoA + NADPH + H+ (R01976, EC 1.1.1.157). Catalysed by 3-hydroxybutyryl-CoA dehydrogenase: KGD83_13130, KGD83_24065.
* 3-Oxopropanoate <=> beta-Alanine. beta-Alanine + 2-Oxoglutarate <=> 3-Oxopropanoate + L-Glutamate (R00908, EC 2.6.1.19). Catalysed by 4-aminobutyrate aminotransferase: KGD83_01365, KGD83_06865; 4-aminobutyrate aminotransferase / (S)-3-amino-2-methylpropionate transaminase / 5-aminovalerate transaminase: gabT.
* Propanoyl-CoA <=> 2-Methylacetoacetyl-CoA. Propanoyl-CoA + Acetyl-CoA <=> CoA + 2-Methylacetoacetyl-CoA (R00927, EC 2.3.1.16). Catalysed by acetyl-CoA acyltransferase: KGD83_11395.
* Propanoyl-CoA <=> Enzyme N6-(S-propyldihydrolipoyl)lysine. Propanoyl-CoA + Enzyme N6-(dihydrolipoyl)lysine <=> CoA + Enzyme N6-(S-propyldihydrolipoyl)lysine (R10998, EC 2.3.1.168). Catalysed by 2-oxoisovalerate dehydrogenase E2 component (dihydrolipoyl transacylase): KGD83_00675, KGD83_27940.
* L-Glutamate <=> L-Glutamine. L-Glutamine + H2O <=> L-Glutamate + Ammonia (R00256, EC 3.5.1.2, 6.3.5.5). Catalysed by glutaminase: KGD83_02925; carbamoyl-phosphate synthase large subunit: KGD83_08655, carB; carbamoyl-phosphate synthase small subunit: carA; phosphoribosylformylglycinamidine synthase subunit PurQ / glutaminase: purQ.
* L-Glutamate <=> D-Glutamate (R00260, EC 5.1.1.3). Catalysed by glutamate racemase: KGD83_08395.
* 2-Oxoglutarate <=> L-Glutamate. 2 L-Glutamate + NADP+ <=> L-Glutamine + 2-Oxoglutarate + NADPH + H+ (R00114, EC 1.4.1.13). Catalysed by glutamate synthase (NADPH) large chain: gltB; glutamate synthase (NADPH) small chain: KGD83_09765.
* L-Glutamate <=> (S)-1-Pyrroline-5-carboxylate. (S)-1-Pyrroline-5-carboxylate + NAD+ + 2 H2O <=> L-Glutamate + NADH + H+ (R00707, EC 1.2.1.88). Catalysed by 1-pyrroline-5-carboxylate dehydrogenase: pruA.
* 2-Oxoglutarate <=> L-Glutamate. L-Glutamate + NAD+ + H2O <=> 2-Oxoglutarate + Ammonia + NADH + H+ (R00243, EC 1.4.1.2). Catalysed by glutamate dehydrogenase: KGD83_06590.
* Glyoxylate <=> 2-Hydroxy-3-oxopropanoate. 2 Glyoxylate <=> 2-Hydroxy-3-oxopropanoate + CO2 (R00013, EC 4.1.1.47). Catalysed by tartronate-semialdehyde synthase: gcl (KGD83_22110).
* (4R)-4-Hydroxy-2-oxoglutarate <=> L-erythro-4-Hydroxyglutamate. L-erythro-4-Hydroxyglutamate + 2-Oxoglutarate <=> (4R)-4-Hydroxy-2-oxoglutarate + L-Glutamate (R05052, EC 2.6.1.1). Catalysed by aspartate aminotransferase: KGD83_22705, KGD83_26205.
* L-erythro-4-Hydroxyglutamate <=> L-1-Pyrroline-3-hydroxy-5-carboxylate. L-1-Pyrroline-3-hydroxy-5-carboxylate + NAD+ + 2 H2O <=> L-erythro-4-Hydroxyglutamate + NADH + H+ (R04444, EC 1.2.1.88). Catalysed by 1-pyrroline-5-carboxylate dehydrogenase: pruA.
* L-erythro-4-Hydroxyglutamate <=> L-1-Pyrroline-3-hydroxy-5-carboxylate. L-1-Pyrroline-3-hydroxy-5-carboxylate + NADP+ + 2 H2O <=> L-erythro-4-Hydroxyglutamate + NADPH + H+ (R04445, EC 1.2.1.88). Catalysed by 1-pyrroline-5-carboxylate dehydrogenase: pruA.
* L-erythro-4-Hydroxyglutamate <=> L-4-Hydroxyglutamate semialdehyde. L-erythro-4-Hydroxyglutamate + NADH + H+ <=> L-4-Hydroxyglutamate semialdehyde + NAD+ + H2O (R05051, EC 1.2.1.88). Catalysed by 1-pyrroline-5-carboxylate dehydrogenase: pruA.
* Glyoxylate <=> Glycolate. Glycolate + Acceptor <=> Glyoxylate + Reduced acceptor (R00476, EC 1.1.99.14). Catalysed by glycolate dehydrogenase FAD-linked subunit: KGD83_15530, KGD83_22315; glycolate dehydrogenase FAD-binding subunit: KGD83_22320; glycolate dehydrogenase iron-sulfur subunit: KGD83_22325.
* Pyridoxine <=> Pyridoxine phosphate. ATP + Pyridoxine <=> ADP + Pyridoxine phosphate (R01909, EC 2.7.1.35). Catalysed by pyridoxine kinase: thiD (KGD83_27165).
* Hydroxypyruvate <=> 2-Hydroxy-3-oxopropanoate (R01394, EC 5.3.1.22). Catalysed by hydroxypyruvate isomerase: KGD83_22120, KGD83_22860.
* Glycine <=> L-Threonine. L-Threonine <=> Glycine + Acetaldehyde (R00751, EC 4.1.2.48). Catalysed by threonine aldolase: KGD83_06970.
* (S)-Lactate <=> Acetate. (S)-Lactate + Oxygen <=> Acetate + CO2 + H2O (R00319, EC 1.13.12.4). Catalysed by lactate 2-monooxygenase: KGD83_08325.
* Acetate <=> Acetyl adenylate. ATP + Acetate <=> Diphosphate + Acetyl adenylate (R00316, EC 6.2.1.1). Catalysed by acetyl-CoA synthetase: acs, KGD83_14550, KGD83_19375, KGD83_23640.
* Acetyl adenylate <=> Acetyl-CoA. Acetyl adenylate + CoA <=> AMP + Acetyl-CoA (R00236, EC 6.2.1.1). Catalysed by acetyl-CoA synthetase: acs, KGD83_14550, KGD83_19375, KGD83_23640.
* Acetaldehyde <=> Acetate. Acetaldehyde + NAD+ + H2O <=> Acetate + NADH + H+ (R00710, EC 1.2.1.3). Catalysed by aldehyde dehydrogenase (NAD+): KGD83_08020, KGD83_09375, KGD83_15920.
* Acetaldehyde <=> Acetate. Acetaldehyde + NADP+ + H2O <=> Acetate + NADPH + H+ (R00711, EC 1.2.1.-). Catalysed by aldehyde dehydrogenase: KGD83_27290.
* Acetyl phosphate <=> Acetate. Acetyl phosphate + H2O <=> Acetate + Orthophosphate (R00317, EC 3.6.1.7). Catalysed by acylphosphatase: KGD83_24755.
* Pyruvate <=> L-Cysteine. L-Cysteine + H2O <=> Hydrogen sulfide + Pyruvate + Ammonia (R00782, EC 4.4.1.1). Catalysed by cystathionine gamma-lyase: KGD83_24870.
* L-Cystine <=> Thiocysteine. L-Cystine + H2O <=> Pyruvate + Ammonia + Thiocysteine (R02408, EC 4.4.1.1). Catalysed by cystathionine gamma-lyase: KGD83_24870.
* L-Cysteate <=> 3-Sulfopyruvate. L-Cysteate + 2-Oxoglutarate <=> 3-Sulfopyruvate + L-Glutamate (R02433, EC 2.6.1.1). Catalysed by aspartate aminotransferase: KGD83_22705, KGD83_26205.
* D-Alanine <=> D-Alanyl-D-alanine. ATP + 2 D-Alanine <=> ADP + Orthophosphate + D-Alanyl-D-alanine (R01150, EC 6.3.2.4). Catalysed by D-alanine-D-alanine ligase: KGD83_14375, KGD83_16255, KGD83_24865, KGD83_28155.
* Pyruvate <=> Mercaptopyruvate. Mercaptopyruvate + Thioredoxin <=> Hydrogen sulfide + Pyruvate + Thioredoxin disulfide (R03105, EC 2.8.1.2). Catalysed by thiosulfate/3-mercaptopyruvate sulfurtransferase: KGD83_03255, KGD83_25840.
* Pyruvate <=> Acetate. Pyruvate + Ubiquinone + H2O <=> Acetate + Ubiquinol + CO2 (R03145, EC 1.2.5.1). Catalysed by pyruvate dehydrogenase (quinone): KGD83_00725.
* 3-Sulfinylpyruvate <=> 3-Sulfino-L-alanine. 3-Sulfino-L-alanine + 2-Oxoglutarate <=> 3-Sulfinylpyruvate + L-Glutamate (R02619, EC 2.6.1.1). Catalysed by aspartate aminotransferase: KGD83_22705, KGD83_26205.
* L-Cysteine + [Enzyme]-cysteine <=> [Enzyme]-S-sulfanylcysteine. [Enzyme]-cysteine + L-Cysteine <=> [Enzyme]-S-sulfanylcysteine + L-Alanine (R07460, EC 2.8.1.7). Catalysed by cysteine desulfurase: KGD83_06310.
* Mercaptopyruvate <=> L-Cysteine. L-Cysteine + 2-Oxoglutarate <=> Mercaptopyruvate + Glutamate (R00896, EC 2.6.1.1). Catalysed by aspartate aminotransferase: KGD83_22705, KGD83_26205.
* Phosphoenolpyruvate <=> Pyruvate. Nucleoside triphosphate + Pyruvate <=> NDP + Phosphoenolpyruvate (R02320, EC 2.7.1.40). Catalysed by pyruvate kinase: pyk.
* Phosphoenolpyruvate <=> Enolpyruvoyl-2-diphospho-5'-guanosine. Phosphoenolpyruvate + GTP <=> Enolpyruvoyl-2-diphospho-5'-guanosine + Diphosphate (R12646, EC 2.7.7.105). Catalysed by 2-phospho-L-lactate/phosphoenolpyruvate guanylyltransferase: cofC.
* Enolpyruvoyl-2-diphospho-5'-guanosine <=> Dehydro coenzyme F420-0. Enolpyruvoyl-2-diphospho-5'-guanosine + 7,8-Didemethyl-8-hydroxy-5-deazariboflavin <=> GMP + Dehydro coenzyme F420-0 (R12648, EC 2.7.8.28). Catalysed by LPPG:FO 2-phospho-L-lactate transferase: KGD83_06375.
* Dehydro coenzyme F420-0 <=> Coenzyme F420-0. Coenzyme F420-0 + FMN <=> Dehydro coenzyme F420-0 + Reduced FMN (R12720, EC 1.3.8.17). Catalysed by dehydro coenzyme F420 reductase / coenzyme F420-0:L-glutamate ligase / coenzyme F420-1:gamma-L-glutamate ligase: KGD83_06370.
* Oxaloacetate <=> L-Aspartate. L-Aspartate + H2O + Oxygen <=> Oxaloacetate + Ammonia + Hydrogen peroxide (R00357, EC 1.4.3.16). Catalysed by L-aspartate oxidase: KGD83_26885.
* 2-Oxoglutarate <=> Succinyl-CoA. 2-Oxoglutarate + CoA + NAD+ <=> Succinyl-CoA + CO2 + NADH + H+ (R08549, EC 1.2.1.105). Catalysed by dihydrolipoyl dehydrogenase: lpdA; multifunctional 2-oxoglutarate metabolism enzyme: KGD83_06805.
* D-Glutamate <=> D-Glutamine. D-Glutamine + H2O <=> D-Glutamate + Ammonia (R01579, EC 3.5.1.2). Catalysed by glutaminase: KGD83_02925; phosphoribosylformylglycinamidine synthase subunit PurQ / glutaminase: purQ.
* (3S)-Citramalyl-CoA <=> (S)-2-Methylmalate. Succinyl-CoA + (S)-2-Methylmalate <=> Succinate + (3S)-Citramalyl-CoA (R03154, EC 2.8.3.22). Catalysed by itaconate CoA-transferase: KGD83_19630.
* 2-Hydroxy-6-oxoocta-2,4,7-trienoate <=> 3-Vinylcatechol. 3-Vinylcatechol + Oxygen <=> 2-Hydroxy-6-oxoocta-2,4,7-trienoate (R05404, EC 1.13.11.2). Catalysed by catechol 2,3-dioxygenase: KGD83_11925.
* 2-Methylpropanoyl-CoA <=> 2-Methylprop-2-enoyl-CoA. 2-Methylpropanoyl-CoA + Acceptor <=> 2-Methylprop-2-enoyl-CoA + Reduced acceptor (R02661, EC 1.3.8.5, 1.3.8.7). Catalysed by acyl-CoA dehydrogenase: KGD83_10995, KGD83_19950; short-chain 2-methylacyl-CoA dehydrogenase: KGD83_09285.
* 2-Methylprop-2-enoyl-CoA <=> (S)-3-Hydroxyisobutyryl-CoA. 2-Methylprop-2-enoyl-CoA + H2O <=> (S)-3-Hydroxyisobutyryl-CoA (R04224, EC 4.2.1.17). Catalysed by enoyl-CoA hydratase: KGD83_24560.
* (S)-Methylmalonate semialdehyde <=> Propanoyl-CoA. (S)-Methylmalonate semialdehyde + CoA + NAD+ <=> Propanoyl-CoA + CO2 + NADH + H+ (R00935, EC 1.2.1.27). Catalysed by malonate-semialdehyde dehydrogenase (acetylating) / methylmalonate-semialdehyde dehydrogenase: KGD83_06860.
* (S)-Methylmalonate semialdehyde <=> Methylmalonate. (S)-Methylmalonate semialdehyde + NAD+ + H2O <=> Methylmalonate + NADH + H+ (R03869, EC 1.2.1.3). Catalysed by aldehyde dehydrogenase (NAD+): KGD83_08020, KGD83_09375, KGD83_15920.
* (S)-Methylmalonate semialdehyde <=> L-3-Aminoisobutanoate. L-3-Aminoisobutanoate + 2-Oxoglutarate <=> (S)-Methylmalonate semialdehyde + L-Glutamate (R04188, EC 2.6.1.22). Catalysed by 4-aminobutyrate aminotransferase / (S)-3-amino-2-methylpropionate transaminase / 5-aminovalerate transaminase: gabT.
* 2-Methylpropanoyl-CoA <=> [Dihydrolipoyllysine-residue (2-methylpropanoyl)transferase] S-(2-methylpropanoyl)dihydrolipoyllysine. 2-Methylpropanoyl-CoA + Enzyme N6-(dihydrolipoyl)lysine <=> CoA + [Dihydrolipoyllysine-residue (2-methylpropanoyl)transferase] S-(2-methylpropanoyl)dihydrolipoyllysine (R02662, EC 2.3.1.168). Catalysed by 2-oxoisovalerate dehydrogenase E2 component (dihydrolipoyl transacylase): KGD83_00675, KGD83_27940.
* D-Phenylalanine <=> Phenylpyruvate. D-Phenylalanine + H2O + Quinone <=> Phenylpyruvate + Ammonia + Hydroquinone (R01374, EC 1.4.5.1). Catalysed by D-amino-acid dehydrogenase: KGD83_21475.
* 2-Phenylacetamide <=> Phenylacetic acid. 2-Phenylacetamide + H2O <=> Phenylacetic acid + Ammonia (R02540, EC 3.5.1.4). Catalysed by amidase: KGD83_07990.
* Mandelonitrile <=> Prunasin. Prunasin + H2O <=> Mandelonitrile + D-Glucose (R02558, EC 3.2.1.21). Catalysed by beta-glucosidase: KGD83_20445, KGD83_27390; beta-glucosidase: KGD83_09490, KGD83_12985, KGD83_21565.
* Prunasin <=> Amygdalin. Prunasin + D-Glucose <=> Amygdalin + H2O (R02985, EC 3.2.1.21). Catalysed by beta-glucosidase: KGD83_20445, KGD83_27390; beta-glucosidase: KGD83_09490, KGD83_12985, KGD83_21565.
* Quercetin <=> Isoquercitrin. Isoquercitrin + H2O <=> Quercetin + beta-D-Glucose (R13065, EC 3.2.1.21). Catalysed by beta-glucosidase: KGD83_20445, KGD83_27390; beta-glucosidase: KGD83_09490, KGD83_12985, KGD83_21565.
* Itaconate <=> Itaconyl-CoA. ATP + Itaconate + CoA <=> ADP + Orthophosphate + Itaconyl-CoA (R02404, EC 6.2.1.5). Catalysed by succinyl-CoA synthetase alpha subunit: sucD; succinyl-CoA synthetase beta subunit: sucC.
* Itaconate <=> Itaconyl-CoA. Succinyl-CoA + Itaconate <=> Succinate + Itaconyl-CoA (R02407, EC 2.8.3.-). Catalysed by itaconate CoA-transferase: KGD83_19630.
* D-Fructose 6-phosphate <=> D-Fructose 1,6-bisphosphate. Diphosphate + D-Fructose 6-phosphate <=> Orthophosphate + D-Fructose 1,6-bisphosphate (R00764, EC 2.7.1.90). Catalysed by ATP-dependent phosphofructokinase / diphosphate-dependent phosphofructokinase: KGD83_10010.
* D-Ribulose 5-phosphate <=> D-Ribulose. ATP + D-Ribulose <=> ADP + D-Ribulose 5-phosphate (R01526, EC 2.7.1.16). Catalysed by L-ribulokinase: araB (KGD83_21980).
* GTP <=> Guanosine 3'-diphosphate 5'-triphosphate. ATP + GTP <=> AMP + Guanosine 3'-diphosphate 5'-triphosphate (R00429, EC 2.7.6.5). Catalysed by GTP diphosphokinase / guanosine-3',5'-bis(diphosphate) 3'-diphosphatase: KGD83_20355, KGD83_21400.
* Guanosine 3'-diphosphate 5'-triphosphate <=> Guanosine 3',5'-bis(diphosphate). Guanosine 3'-diphosphate 5'-triphosphate + H2O <=> Guanosine 3',5'-bis(diphosphate) + Orthophosphate (R03409, EC 3.6.1.11, 3.6.1.40). Catalysed by exopolyphosphatase / guanosine-5'-triphosphate,3'-diphosphate pyrophosphatase: KGD83_25440.
* Guanosine 3',5'-bis(diphosphate) <=> GDP. Guanosine 3',5'-bis(diphosphate) + H2O <=> GDP + Diphosphate (R00336, EC 3.1.7.2). Catalysed by GTP diphosphokinase / guanosine-3',5'-bis(diphosphate) 3'-diphosphatase: KGD83_20355, KGD83_21400.
* GDP <=> GTP. GTP + Pyruvate <=> GDP + Phosphoenolpyruvate (R00430, EC 2.7.1.40). Catalysed by pyruvate kinase: pyk.
* GTP <=> 3',5'-Cyclic GMP. GTP <=> 3',5'-Cyclic GMP + Diphosphate (R00434, EC 4.6.1.1). Catalysed by adenylate cyclase: KGD83_05545; adenylate cyclase, class 2: KGD83_13100, KGD83_17605.
* Guanine <=> GMP. GMP + Diphosphate <=> Guanine + 5-Phospho-alpha-D-ribose 1-diphosphate (R01229, EC 2.4.2.8). Catalysed by hypoxanthine phosphoribosyltransferase: hpt (KGD83_26950).
* Xanthine <=> Xanthosine 5'-phosphate. Xanthosine 5'-phosphate + Diphosphate <=> Xanthine + 5-Phospho-alpha-D-ribose 1-diphosphate (R02142, EC 2.4.2.8). Catalysed by hypoxanthine phosphoribosyltransferase: hpt.
* Xanthosine 5'-phosphate <=> Xanthosine. Xanthosine 5'-phosphate + H2O <=> Xanthosine + Orthophosphate (R02719, EC 3.1.3.5). Catalysed by 5'-nucleotidase: KGD83_11775; 5'-nucleotidase / UDP-sugar diphosphatase: KGD83_05985.
* Xanthosine <=> Xanthine. Xanthosine + Orthophosphate <=> Xanthine + alpha-D-Ribose 1-phosphate (R02297, EC 2.4.2.1). Catalysed by purine-nucleoside phosphorylase: KGD83_05470, KGD83_09385.
* dGTP <=> dGMP. dGTP + H2O <=> dGMP + Diphosphate (R01855, EC 3.6.1.-). Catalysed by XTP/dITP diphosphohydrolase: rdgB (KGD83_23890).
* dGTP <=> Deoxyguanosine. dGTP + H2O <=> Deoxyguanosine + Triphosphate (R01856, EC 3.1.5.1). Catalysed by dGTPase: KGD83_21990.
* Deoxyguanosine <=> dGMP. dGMP + H2O <=> Deoxyguanosine + Orthophosphate (R01968, EC 3.1.3.5). Catalysed by 5'-nucleotidase: KGD83_11775; 5'-nucleotidase / UDP-sugar diphosphatase: KGD83_05985.
* Deoxyguanosine <=> Guanine. Deoxyguanosine + Orthophosphate <=> Guanine + 2-Deoxy-D-ribose 1-phosphate (R01969, EC 2.4.2.1). Catalysed by purine-nucleoside phosphorylase: KGD83_05470, KGD83_09385.
* Tetrahydrofolate <=> 10-Formyltetrahydrofolate. 10-Formyltetrahydrofolate + H2O <=> Formate + Tetrahydrofolate (R00944, EC 3.5.1.10). Catalysed by formyltetrahydrofolate deformylase: purU (KGD83_23745).
* Folinic acid <=> 5,10-Methenyltetrahydrofolate. ATP + Folinic acid + H+ <=> ADP + Orthophosphate + 5,10-Methenyltetrahydrofolate (R02301, EC 6.3.3.2). Catalysed by 5-formyltetrahydrofolate cyclo-ligase: KGD83_04815.
* Tetrahydrofolate <=> 10-Formyltetrahydrofolate. L-Methionyl-tRNA + 10-Formyltetrahydrofolate <=> Tetrahydrofolate + N-Formylmethionyl-tRNA (R03940, EC 2.1.2.9). Catalysed by methionyl-tRNA formyltransferase: fmt (KGD83_21340).
* Tetrahydrofolate <=> 5,10-Methenyltetrahydrofolate. 5'-Phosphoribosylglycinamide + 5,10-Methenyltetrahydrofolate + H2O <=> 5'-Phosphoribosyl-N-formylglycinamide + Tetrahydrofolate (R04326, EC 2.1.2.2). Catalysed by phosphoribosylglycinamide formyltransferase 1: KGD83_05405.
* Thiosulfate <=> Sulfite. Thiosulfate + Cyanide ion <=> Sulfite + Thiocyanate (R01931, EC 2.8.1.1). Catalysed by thiosulfate/3-mercaptopyruvate sulfurtransferase: KGD83_03255, KGD83_25840.
* Adenylyl sulfate <=> P1,P4-Bis(5'-adenosyl)tetraphosphate. Adenylyl sulfate + ATP <=> Sulfate + P1,P4-Bis(5'-adenosyl)tetraphosphate (R01618, EC 2.7.7.53). Catalysed by ATP adenylyltransferase: KGD83_21520.
* AMP <=> Adenosine. ATP + Adenosine <=> ADP + AMP (R00185, EC 2.7.1.20). Catalysed by adenosine kinase: KGD83_09830.
* Adenosine <=> Adenine. Adenosine + Orthophosphate <=> Adenine + alpha-D-Ribose 1-phosphate (R01561, EC 2.4.2.1). Catalysed by purine-nucleoside phosphorylase: KGD83_05470, KGD83_09385; purine-nucleoside/S-methyl-5'-thioadenosine phosphorylase / adenosine deaminase: pgeF.
* AMP <=> Adenine. AMP + Diphosphate <=> Adenine + 5-Phospho-alpha-D-ribose 1-diphosphate (R00190, EC 2.4.2.7). Catalysed by adenine phosphoribosyltransferase: KGD83_21405.
* P1,P4-Bis(5'-adenosyl)tetraphosphate <=> ADP. ADP + ATP <=> Orthophosphate + P1,P4-Bis(5'-adenosyl)tetraphosphate (R00126, EC 2.7.7.53). Catalysed by ATP adenylyltransferase: KGD83_21520.
* ATP <=> 3',5'-Cyclic AMP. ATP <=> 3',5'-Cyclic AMP + Diphosphate (R00089, EC 4.6.1.1). Catalysed by adenylate cyclase: KGD83_05545; adenylate cyclase, class 2: KGD83_13100, KGD83_17605.
* 3',5'-Cyclic AMP <=> AMP. 3',5'-Cyclic AMP + H2O <=> AMP (R00191, EC 3.1.4.53). Catalysed by 3',5'-cyclic-AMP phosphodiesterase: KGD83_14785.
* dATP <=> dADP. dATP + Pyruvate <=> dADP + Phosphoenolpyruvate (R01138, EC 2.7.1.40). Catalysed by pyruvate kinase: pyk.
* dADP <=> dAMP. ATP + dAMP <=> ADP + dADP (R01547, EC 2.7.4.3). Catalysed by adenylate kinase: KGD83_26015.
* dAMP <=> Deoxyadenosine. dAMP + H2O <=> Deoxyadenosine + Orthophosphate (R02088, EC 3.1.3.5). Catalysed by 5'-nucleotidase: KGD83_11775; 5'-nucleotidase / UDP-sugar diphosphatase: KGD83_05985.
* Deoxyadenosine <=> Deoxyinosine. Deoxyadenosine + H2O <=> Deoxyinosine + Ammonia (R02556, EC 3.5.4.4). Catalysed by adenosine deaminase: KGD83_05460, KGD83_26210.
* Deoxyadenosine <=> Adenine. Deoxyadenosine + Orthophosphate <=> Adenine + 2-Deoxy-D-ribose 1-phosphate (R02557, EC 2.4.2.1). Catalysed by purine-nucleoside phosphorylase: KGD83_05470, KGD83_09385.
* Methanesulfonic acid <=> Sulfite. Methanesulfonic acid + Reduced FMN + Oxygen <=> FMN + Sulfite + H2O + Formaldehyde (R10206, EC 1.14.14.34, 1.14.14.5). Catalysed by FMN reductase: KGD83_06645, KGD83_13275.
* Cob(I)yrinate a,c diamide <=> Adenosyl cobyrinate a,c diamide. Cob(I)yrinate a,c diamide + ATP <=> Adenosyl cobyrinate a,c diamide + Triphosphate (R05220, EC 2.5.1.17). Catalysed by cob(I)alamin adenosyltransferase: KGD83_24110; cob(I)alamin adenosyltransferase: cobO.
* 1-(5'-Phosphoribosyl)-5-amino-4-imidazolecarboxamide <=> 5-Amino-4-imidazolecarboxyamide. 1-(5'-Phosphoribosyl)-5-amino-4-imidazolecarboxamide + Diphosphate <=> 5-Amino-4-imidazolecarboxyamide + 5-Phospho-alpha-D-ribose 1-diphosphate (R04378, EC 2.4.2.7). Catalysed by adenine phosphoribosyltransferase: KGD83_21405.
* Hypoxanthine <=> Adenine. Adenine + H2O <=> Hypoxanthine + Ammonia (R01244, EC 3.5.4.2). Catalysed by adenine deaminase: KGD83_15935; adenine deaminase: KGD83_15735.
* Hypoxanthine <=> Deoxyinosine. Deoxyinosine + Orthophosphate <=> Hypoxanthine + 2-Deoxy-D-ribose 1-phosphate (R02748, EC 2.4.2.1). Catalysed by purine-nucleoside phosphorylase: KGD83_05470, KGD83_09385.
* IMP <=> Hypoxanthine. IMP + Diphosphate <=> Hypoxanthine + 5-Phospho-alpha-D-ribose 1-diphosphate (R01132, EC 2.4.2.8). Catalysed by hypoxanthine phosphoribosyltransferase: hpt.
* IMP <=> GMP. IMP + Ammonia + NADP+ <=> GMP + NADPH + H+ (R01134, EC 1.7.1.7). Catalysed by GMP reductase: KGD83_24405.
* Dimethylallyl diphosphate <=> tRNA containing 6-isopentenyladenosine. Dimethylallyl diphosphate + tRNA adenine <=> Diphosphate + tRNA containing 6-isopentenyladenosine (R01122, EC 2.5.1.75). Catalysed by tRNA dimethylallyltransferase: miaA (KGD83_22335).
* 3-Methyl-2-oxobutanoic acid <=> [Dihydrolipoyllysine-residue (2-methylpropanoyl)transferase] S-(2-methylpropanoyl)dihydrolipoyllysine. 3-Methyl-2-oxobutanoic acid + Enzyme N6-(lipoyl)lysine <=> [Dihydrolipoyllysine-residue (2-methylpropanoyl)transferase] S-(2-methylpropanoyl)dihydrolipoyllysine + CO2 (R01701, EC 1.2.4.4). Catalysed by 2-oxoisovalerate dehydrogenase E1 component subunit alpha: pdhA, KGD83_09400; 2-oxoisovalerate dehydrogenase E1 component subunit beta: KGD83_00680, KGD83_09405, KGD83_27945.
* 2-Oxobutanoate <=> 2-(alpha-Hydroxypropyl)thiamine diphosphate. 2-Oxobutanoate + Thiamin diphosphate <=> 2-(alpha-Hydroxypropyl)thiamine diphosphate + CO2 (R10996, EC 1.2.4.4). Catalysed by 2-oxoisovalerate dehydrogenase E1 component subunit alpha: pdhA, KGD83_09400; 2-oxoisovalerate dehydrogenase E1 component subunit beta: KGD83_00680, KGD83_09405, KGD83_27945.
* 2-(alpha-Hydroxypropyl)thiamine diphosphate <=> Enzyme N6-(S-propyldihydrolipoyl)lysine. 2-(alpha-Hydroxypropyl)thiamine diphosphate + Enzyme N6-(lipoyl)lysine <=> Enzyme N6-(S-propyldihydrolipoyl)lysine + Thiamin diphosphate (R10997, EC 1.2.4.4). Catalysed by 2-oxoisovalerate dehydrogenase E1 component subunit alpha: pdhA, KGD83_09400; 2-oxoisovalerate dehydrogenase E1 component subunit beta: KGD83_00680, KGD83_09405, KGD83_27945.
